Phenylalanine metabolism - Brucella abortus bv. 1 9-941
KEGG pathway bmb00360
Organism: Brucella abortus bv. 1 9-941 (Prokaryotes > Bacteria > Alphaproteobacteria > Brucella)
The steps and any description are KEGG's general ones. This genome's genes are matched to them by orthology.
Class: Metabolism > Amino acid metabolism

Reactions:
trans-Cinnamate => cis-3-(3-Carboxyethenyl)-3,5-cyclohexadiene-1,2-diol. trans-Cinnamate + Oxygen + NADH + H+ <=> cis-3-(3-Carboxyethenyl)-3,5-cyclohexadiene-1,2-diol + NAD+ (R06783, EC 1.14.12.19). Catalysed by 3-phenylpropionate/trans-cinnamate dioxygenase ferredoxin reductase component: BruAb2_0502.
5-Carboxy-2-pentenoyl-CoA => (3S)-3-Hydroxyadipyl-CoA. 5-Carboxy-2-pentenoyl-CoA + H2O <=> (3S)-3-Hydroxyadipyl-CoA (R06942, EC 4.2.1.17). Catalysed by enoyl-CoA hydratase: BruAb1_2157, BruAb2_1027.
(3S)-3-Hydroxyadipyl-CoA => 3-Oxoadipyl-CoA. (3S)-3-Hydroxyadipyl-CoA + NAD+ <=> 3-Oxoadipyl-CoA + NADH + H+ (R06941, EC 1.1.1.157). Catalysed by 3-hydroxybutyryl-CoA dehydrogenase: hbd (BruAb1_1945), BruAb2_1026.
Phenylpropanoate => cis-3-(Carboxy-ethyl)-3,5-cyclo-hexadiene-1,2-diol. Phenylpropanoate + Oxygen + NADH + H+ <=> cis-3-(Carboxy-ethyl)-3,5-cyclo-hexadiene-1,2-diol + NAD+ (R06782, EC 1.14.12.19). Catalysed by 3-phenylpropionate/trans-cinnamate dioxygenase ferredoxin reductase component: BruAb2_0502.
Phenylpyruvate <=> L-Phenylalanine. L-Phenylalanine + 2-Oxoglutarate <=> Phenylpyruvate + L-Glutamate (R00694, EC 2.6.1.1, 2.6.1.9). Catalysed by aspartate aminotransferase: aspC (BruAb1_1488); histidinol-phosphate aminotransferase: BruAb1_0653, hisC (BruAb1_1963).
D-Phenylalanine => Phenylpyruvate. D-Phenylalanine + H2O + Quinone <=> Phenylpyruvate + Ammonia + Hydroquinone (R01374, EC 1.4.5.1). Catalysed by D-amino-acid dehydrogenase: dadA (BruAb2_0309).
D-Phenylalanine <=> Phenylpyruvate. D-Phenylalanine + 2-Oxoglutarate <=> Phenylpyruvate + D-Glutamate (R01582, EC 2.6.1.21). Catalysed by D-alanine transaminase: BruAb2_0299.
2-Phenylacetamide => Phenylacetic acid. 2-Phenylacetamide + H2O <=> Phenylacetic acid + Ammonia (R02540, EC 3.5.1.4). Catalysed by amidase: BruAb2_0098, BruAb2_1042.
